Fatty acid elongation in Isosphaera pallida ATCC 43644
Subsystem of KBase model GCF_000186345.1, a genome-scale metabolic model of Isosphaera pallida ATCC 43644. It holds 11 reactions and 3 genes.
The model file names no subsystems; reactions are grouped by the subsystem or pathway that their identifiers have in BiGG, VMH, KEGG or MetaCyc, so a group may be only a fragment of its pathway.

reaction | equation | compartment | EC | gene rule | PMID
Hexanoyl-CoA:acetyl-CoA C-acyltransferase | Acetyl-CoA + Hexanoyl-CoA ⇌ CoA + 3-Oxooctanoyl-CoA | cytosol | 2.3.1.16 | ISOP_RS14665 | -
(S)-Hydroxydecanoyl-CoA hydro-lyase | (S)-Hydroxydecanoyl-CoA ⇌ H2O + (2E)-Decenoyl-CoA | cytosol | 4.2.1.17, 4.2.1.74 | ISOP_RS09620 and ISOP_RS06215 | -
(S)-3-Hydroxydodecanoyl-CoA hydro-lyase | (S)-3-Hydroxydodecanoyl-CoA ⇌ H2O + (2E)-Dodecenoyl-CoA | cytosol | 4.2.1.17, 4.2.1.74 | ISOP_RS09620 and ISOP_RS06215 | -
(S)-3-Hydroxyhexadecanoyl-CoA hydro-lyase | (S)-3-Hydroxyhexadecanoyl-CoA ⇌ H2O + (2E)-Hexadecenoyl-CoA | cytosol | 4.2.1.17, 4.2.1.74 | ISOP_RS09620 and ISOP_RS06215 | -
Octanoyl-CoA:acetyl-CoA C-acyltransferase | Acetyl-CoA + Octanoyl-CoA ⇌ CoA + 3-Oxodecanoyl-CoA | cytosol | 2.3.1.16 | ISOP_RS14665 | -
myristoyl-CoA:acetylCoA C-myristoyltransferase | Acetyl-CoA + Myristoyl-CoA ⇌ CoA + 3-Oxopalmitoyl-CoA | cytosol | 2.3.1.155, 2.3.1.16 | ISOP_RS14665 | -
(S)-Hydroxyoctanoyl-CoA hydro-lyase | (S)-Hydroxyoctanoyl-CoA ⇌ H2O + (2E)-Octenoyl-CoA | cytosol | 4.2.1.17, 4.2.1.74 | ISOP_RS09620 and ISOP_RS06215 | -
Decanoyl-CoA:acetyl-CoA C-acyltransferase | Acetyl-CoA + Decanoyl-CoA ⇌ CoA + 3-Oxododecanoyl-CoA | cytosol | 2.3.1.16 | ISOP_RS14665 | -
butanoyl-CoA:acetyl-CoA C-butanoyltransferase | Acetyl-CoA + Butyryl-CoA ⇌ CoA + 3-Oxohexanoyl-CoA | cytosol | 2.3.1.16, 2.3.1.9 | ISOP_RS14665 or ISOP_RS14665 | -
(S)-3-Hydroxytetradecanoyl-CoA hydro-lyase | (S)-3-Hydroxytetradecanoyl-CoA ⇌ H2O + (2E)-Tetradecenoyl-CoA | cytosol | 4.2.1.17, 4.2.1.74 | ISOP_RS09620 and ISOP_RS06215 | -
Lauroyl-CoA:acetyl-CoA C-acyltransferase | Acetyl-CoA + Lauroyl-CoA ⇌ CoA + 3-Oxotetradecanoyl-CoA | cytosol | 2.3.1.16 | ISOP_RS14665 | -

Genes: ISOP_RS14665, ISOP_RS09620, ISOP_RS06215